Mada106 (Talon-Jost/SynCom): (5Z)-dodecenoate biosynthesis I
Organism: an organism or community that the file does not name
57 reactions and 11 genes.

- H+ + NADH + (2E)-Dodecenoyl-[acp] → NAD + Dodecanoyl-ACP in the cytosol. Dodecanoyl-[acyl-carrier protein]:malonyl-CoA C-acyltransferase(decarboxylating, oxoacyl- and enoyl-reducing) (EC 2.3.1.86), encoded by gnl_DSMZ_unitig_0_quiver_consensus_1199479_1197977 or gnl_DSMZ_unitig_0_quiver_consensus_1283001_1281634 or gnl_DSMZ_unitig_0_quiver_consensus_1560203_1558659 or gnl_DSMZ_unitig_0_quiver_consensus_1649968_1649234 or gnl_DSMZ_unitig_0_quiver_consensus_211652_213187 or gnl_DSMZ_unitig_0_quiver_consensus_2405060_2406517 or gnl_DSMZ_unitig_0_quiver_consensus_502242_503696 or gnl_DSMZ_unitig_0_quiver_consensus_905796_904294. KEGG R04724; MetaNetX MNXR109080.
- H+ + Dodecanoyl-ACP + Malonyl-acyl-carrierprotein- → CO2 + 3-oxotetradecanoyl-acp + ACP in the cytosol. dodecanoyl-[acyl-carrier-protein]:malonyl-[acyl-carrier-protein] C-acyltransferase (decarboxylating) (EC 2.3.1.86), encoded by gnl_DSMZ_unitig_0_quiver_consensus_1199479_1197977 or gnl_DSMZ_unitig_0_quiver_consensus_1283001_1281634 or gnl_DSMZ_unitig_0_quiver_consensus_1560203_1558659 or gnl_DSMZ_unitig_0_quiver_consensus_1896569_1897531 or gnl_DSMZ_unitig_0_quiver_consensus_1897956_1899170 or gnl_DSMZ_unitig_0_quiver_consensus_211652_213187 or gnl_DSMZ_unitig_0_quiver_consensus_2405060_2406517 or gnl_DSMZ_unitig_0_quiver_consensus_502242_503696 or gnl_DSMZ_unitig_0_quiver_consensus_905796_904294. KEGG R04726; MetaNetX MNXR109082.
- NADP + HMA ⇌ H+ + NADPH + 3-oxotetradecanoyl-acp in the cytosol. (3R)-3-Hydroxytetradecanoyl-[acyl-carrier-protein]:NADP+ oxidoreductase (EC 2.3.1.86), encoded by gnl_DSMZ_unitig_0_quiver_consensus_1199479_1197977 or gnl_DSMZ_unitig_0_quiver_consensus_1283001_1281634 or gnl_DSMZ_unitig_0_quiver_consensus_1560203_1558659 or gnl_DSMZ_unitig_0_quiver_consensus_211652_213187 or gnl_DSMZ_unitig_0_quiver_consensus_2405060_2406517 or gnl_DSMZ_unitig_0_quiver_consensus_497391_496633 or gnl_DSMZ_unitig_0_quiver_consensus_502242_503696 or gnl_DSMZ_unitig_0_quiver_consensus_905796_904294. KEGG R04566; MetaNetX MNXR94944.
- (R)-3-Hydroxybutanoyl-[acyl-carrier protein] → H2O + But-2-enoyl-[acyl-carrier protein] in the cytosol. (3R)-3-Hydroxybutanoyl-[acyl-carrier-protein] hydro-lyase (EC 4.2.1.59, 4.2.1.58, 4.2.1.60, 4.2.1.61), no gene assigned. KEGG R04428; MetaNetX MNXR94886.
- H+ + NADH + But-2-enoyl-[acyl-carrier protein] → NAD + Butyryl-ACP in the cytosol. Butyryl-[acyl-carrier protein]:malonyl-CoA C-acyltransferase(decarboxylating, oxoacyl- and enoyl-reducing) (EC 2.3.1.86), encoded by gnl_DSMZ_unitig_0_quiver_consensus_1199479_1197977 or gnl_DSMZ_unitig_0_quiver_consensus_1283001_1281634 or gnl_DSMZ_unitig_0_quiver_consensus_1560203_1558659 or gnl_DSMZ_unitig_0_quiver_consensus_1649968_1649234 or gnl_DSMZ_unitig_0_quiver_consensus_211652_213187 or gnl_DSMZ_unitig_0_quiver_consensus_2405060_2406517 or gnl_DSMZ_unitig_0_quiver_consensus_502242_503696 or gnl_DSMZ_unitig_0_quiver_consensus_905796_904294. KEGG R04429; MetaNetX MNXR108883.
- H+ + Butyryl-ACP + Malonyl-acyl-carrierprotein- → CO2 + 3-Oxohexanoyl-[acp] + ACP in the cytosol. butyryl-[acyl-carrier protein]:malonyl-[acyl-carrier-protein] C-acyltransferase (decarboxylating) (EC 2.3.1.86), encoded by gnl_DSMZ_unitig_0_quiver_consensus_1199479_1197977 or gnl_DSMZ_unitig_0_quiver_consensus_1283001_1281634 or gnl_DSMZ_unitig_0_quiver_consensus_1560203_1558659 or gnl_DSMZ_unitig_0_quiver_consensus_1896569_1897531 or gnl_DSMZ_unitig_0_quiver_consensus_1897956_1899170 or gnl_DSMZ_unitig_0_quiver_consensus_211652_213187 or gnl_DSMZ_unitig_0_quiver_consensus_2405060_2406517 or gnl_DSMZ_unitig_0_quiver_consensus_502242_503696 or gnl_DSMZ_unitig_0_quiver_consensus_905796_904294. KEGG R04952; MetaNetX MNXR109245.
- NADP + D-3-Hydroxyhexanoyl-[acp] ⇌ H+ + NADPH + 3-Oxohexanoyl-[acp] in the cytosol. (3R)-3-Hydroxyhexanoyl-[acyl-carrier-protein]:NADP+ oxidoreductase (EC 2.3.1.86), encoded by gnl_DSMZ_unitig_0_quiver_consensus_1199479_1197977 or gnl_DSMZ_unitig_0_quiver_consensus_1283001_1281634 or gnl_DSMZ_unitig_0_quiver_consensus_1560203_1558659 or gnl_DSMZ_unitig_0_quiver_consensus_211652_213187 or gnl_DSMZ_unitig_0_quiver_consensus_2405060_2406517 or gnl_DSMZ_unitig_0_quiver_consensus_497391_496633 or gnl_DSMZ_unitig_0_quiver_consensus_502242_503696 or gnl_DSMZ_unitig_0_quiver_consensus_905796_904294. KEGG R04953; MetaNetX MNXR94952.
- (R)-3-Hydroxyacyl-[acyl-carrier protein] ⇌ H2O + But-2-enoyl-[acyl-carrier protein] in the cytosol. 3-hydroxyacyl-[acyl-carrier-protein] dehydratase (n-C4:0) (EC 4.2.1.59, 4.2.1.58, 4.2.1.60, 4.2.1.61), no gene assigned.
- D-3-Hydroxyhexanoyl-[acp] ⇌ H2O + (2E)-Hexenoyl-[acp] in the cytosol. (3R)-3-Hydroxybutanoyl-[acyl-carrier-protein] hydro-lyase (EC 2.3.1.86), encoded by gnl_DSMZ_unitig_0_quiver_consensus_1199479_1197977 or gnl_DSMZ_unitig_0_quiver_consensus_1283001_1281634 or gnl_DSMZ_unitig_0_quiver_consensus_1560203_1558659 or gnl_DSMZ_unitig_0_quiver_consensus_211652_213187 or gnl_DSMZ_unitig_0_quiver_consensus_2405060_2406517 or gnl_DSMZ_unitig_0_quiver_consensus_502242_503696 or gnl_DSMZ_unitig_0_quiver_consensus_905796_904294. KEGG R04954; MetaNetX MNXR94887.
- H+ + NADH + (2E)-Hexenoyl-[acp] → NAD + Hexanoyl-ACP in the cytosol. Hexanoyl-[acyl-carrier protein]:malonyl-CoA C-acyltransferase(decarboxylating, oxoacyl- and enoyl-reducing) (EC 2.3.1.86), encoded by gnl_DSMZ_unitig_0_quiver_consensus_1199479_1197977 or gnl_DSMZ_unitig_0_quiver_consensus_1283001_1281634 or gnl_DSMZ_unitig_0_quiver_consensus_1560203_1558659 or gnl_DSMZ_unitig_0_quiver_consensus_1649968_1649234 or gnl_DSMZ_unitig_0_quiver_consensus_211652_213187 or gnl_DSMZ_unitig_0_quiver_consensus_2405060_2406517 or gnl_DSMZ_unitig_0_quiver_consensus_502242_503696 or gnl_DSMZ_unitig_0_quiver_consensus_905796_904294. KEGG R04955; MetaNetX MNXR109246.
- H+ + Hexanoyl-ACP + Malonyl-acyl-carrierprotein- → CO2 + 3-oxooctanoyl-acp + ACP in the cytosol. hexanoyl-[acyl-carrier protein]:malonyl-[acyl-carrier-protein] C-acyltransferase (decarboxylating) (EC 2.3.1.86), encoded by gnl_DSMZ_unitig_0_quiver_consensus_1199479_1197977 or gnl_DSMZ_unitig_0_quiver_consensus_1283001_1281634 or gnl_DSMZ_unitig_0_quiver_consensus_1560203_1558659 or gnl_DSMZ_unitig_0_quiver_consensus_1896569_1897531 or gnl_DSMZ_unitig_0_quiver_consensus_1897956_1899170 or gnl_DSMZ_unitig_0_quiver_consensus_211652_213187 or gnl_DSMZ_unitig_0_quiver_consensus_2405060_2406517 or gnl_DSMZ_unitig_0_quiver_consensus_502242_503696 or gnl_DSMZ_unitig_0_quiver_consensus_905796_904294. KEGG R04957; MetaNetX MNXR109248.
- NADP + (R)-3-Hydroxyoctanoyl-[acyl-carrier protein] ⇌ H+ + NADPH + 3-oxooctanoyl-acp in the cytosol. (3R)-3-Hydroxyoctanoyl-[acyl-carrier-protein]:NADP+ oxidoreductase (EC 2.3.1.86), encoded by gnl_DSMZ_unitig_0_quiver_consensus_1199479_1197977 or gnl_DSMZ_unitig_0_quiver_consensus_1283001_1281634 or gnl_DSMZ_unitig_0_quiver_consensus_1560203_1558659 or gnl_DSMZ_unitig_0_quiver_consensus_211652_213187 or gnl_DSMZ_unitig_0_quiver_consensus_2405060_2406517 or gnl_DSMZ_unitig_0_quiver_consensus_497391_496633 or gnl_DSMZ_unitig_0_quiver_consensus_502242_503696 or gnl_DSMZ_unitig_0_quiver_consensus_905796_904294. KEGG R04536; MetaNetX MNXR94953.
- R-3-hydroxypalmitoyl-acyl-carrierprotein- ⇌ H2O + (2E)-Hexadecenoyl-[acp] in the cytosol. (3R)-3-Hydroxypalmitoyl-[acyl-carrier-protein] hydro-lyase (EC 2.3.1.86), encoded by gnl_DSMZ_unitig_0_quiver_consensus_1199479_1197977 or gnl_DSMZ_unitig_0_quiver_consensus_1283001_1281634 or gnl_DSMZ_unitig_0_quiver_consensus_1560203_1558659 or gnl_DSMZ_unitig_0_quiver_consensus_211652_213187 or gnl_DSMZ_unitig_0_quiver_consensus_2405060_2406517 or gnl_DSMZ_unitig_0_quiver_consensus_502242_503696 or gnl_DSMZ_unitig_0_quiver_consensus_905796_904294. KEGG R04544; MetaNetX MNXR94881.
- H+ + NADH + (2E)-Hexadecenoyl-[acp] → NAD + hexadecanoyl-acp in the cytosol. Hexadecanoyl-[acyl-carrier protein]:malonyl-CoA C-acyltransferase(decarboxylating, oxoacyl- and enoyl-reducing) (EC 2.3.1.86), encoded by gnl_DSMZ_unitig_0_quiver_consensus_1199479_1197977 or gnl_DSMZ_unitig_0_quiver_consensus_1283001_1281634 or gnl_DSMZ_unitig_0_quiver_consensus_1560203_1558659 or gnl_DSMZ_unitig_0_quiver_consensus_1649968_1649234 or gnl_DSMZ_unitig_0_quiver_consensus_211652_213187 or gnl_DSMZ_unitig_0_quiver_consensus_2405060_2406517 or gnl_DSMZ_unitig_0_quiver_consensus_502242_503696 or gnl_DSMZ_unitig_0_quiver_consensus_905796_904294. KEGG R04969; MetaNetX MNXR109258.
- H+ + NADH + (2E)-Hexadecenoyl-[acp] → NAD + Palmitoyl-ACP in the cytosol. trans hexadecenoyl-[acp] reductase (EC 1.3.1.9), encoded by gnl_DSMZ_unitig_0_quiver_consensus_1649968_1649234.
- H+ + Malonyl-acyl-carrierprotein- + Palmitoyl-ACP → CO2 + ACP + 3-Oxooctadecanoyl-[acyl-carrier protein] in the cytosol. 3-oxoacyl-[acyl-carrier-protein] synthase (n-C18:0) (EC 2.3.1.179, 2.3.1.41), encoded by gnl_DSMZ_unitig_0_quiver_consensus_1897956_1899170.
- H+ + NADPH + 3-Oxooctadecanoyl-[acyl-carrier protein] ⇌ NADP + R-3-Hydroxyoctadecanoyl-acyl-carrierprotein- in the cytosol. 3-oxoacyl-[acyl-carrier-protein] reductase (n-C18:0) (EC 1.1.1.100), encoded by gnl_DSMZ_unitig_0_quiver_consensus_497391_496633.
- R-3-Hydroxyoctadecanoyl-acyl-carrierprotein- → H2O + trans-octadec-2-enoyl-[acyl-carrier protein] in the cytosol. 3-hydroxyacyl-[acyl-carrier-protein] dehydratase (n-C18:0) (EC 4.2.1.59, 4.2.1.58, 4.2.1.60, 4.2.1.61), no gene assigned. KEGG R07764; MetaNetX MNXR94883.
- (R)-3-Hydroxyoctanoyl-[acyl-carrier protein] → H2O + (2E)-Octenoyl-[acp] in the cytosol. (3R)-3-Hydroxybutanoyl-[acyl-carrier-protein] hydro-lyase (EC 2.3.1.86), encoded by gnl_DSMZ_unitig_0_quiver_consensus_1199479_1197977 or gnl_DSMZ_unitig_0_quiver_consensus_1283001_1281634 or gnl_DSMZ_unitig_0_quiver_consensus_1560203_1558659 or gnl_DSMZ_unitig_0_quiver_consensus_211652_213187 or gnl_DSMZ_unitig_0_quiver_consensus_2405060_2406517 or gnl_DSMZ_unitig_0_quiver_consensus_502242_503696 or gnl_DSMZ_unitig_0_quiver_consensus_905796_904294. KEGG R04537; MetaNetX MNXR94888.
- H+ + NADH + (2E)-Octenoyl-[acp] → NAD + Octanoyl-ACP in the cytosol. Octanoyl-[acyl-carrier protein]:malonyl-CoA C-acyltransferase(decarboxylating, oxoacyl- and enoyl-reducing) (EC 2.3.1.86), encoded by gnl_DSMZ_unitig_0_quiver_consensus_1199479_1197977 or gnl_DSMZ_unitig_0_quiver_consensus_1283001_1281634 or gnl_DSMZ_unitig_0_quiver_consensus_1560203_1558659 or gnl_DSMZ_unitig_0_quiver_consensus_1649968_1649234 or gnl_DSMZ_unitig_0_quiver_consensus_211652_213187 or gnl_DSMZ_unitig_0_quiver_consensus_2405060_2406517 or gnl_DSMZ_unitig_0_quiver_consensus_502242_503696 or gnl_DSMZ_unitig_0_quiver_consensus_905796_904294. KEGG R04958; MetaNetX MNXR109249.
- H+ + Octanoyl-ACP + Malonyl-acyl-carrierprotein- → CO2 + 3-oxodecanoyl-acp + ACP in the cytosol. Octanoyl-[acyl-carrier protein]:malonyl-[acyl-carrier-protein] C-acyltransferase (decarboxylating) (EC 2.3.1.86), encoded by gnl_DSMZ_unitig_0_quiver_consensus_1199479_1197977 or gnl_DSMZ_unitig_0_quiver_consensus_1283001_1281634 or gnl_DSMZ_unitig_0_quiver_consensus_1560203_1558659 or gnl_DSMZ_unitig_0_quiver_consensus_1896569_1897531 or gnl_DSMZ_unitig_0_quiver_consensus_1897956_1899170 or gnl_DSMZ_unitig_0_quiver_consensus_211652_213187 or gnl_DSMZ_unitig_0_quiver_consensus_2405060_2406517 or gnl_DSMZ_unitig_0_quiver_consensus_502242_503696 or gnl_DSMZ_unitig_0_quiver_consensus_905796_904294. KEGG R04960; MetaNetX MNXR109251.
- H+ + NADPH + 3-oxodecanoyl-acp → NADP + (R)-3-Hydroxydecanoyl-[acyl-carrier protein] in the cytosol. (3R)-3-Hydroxydecanoyl-[acyl-carrier-protein]:NADP+ oxidoreductase (EC 2.3.1.86), encoded by gnl_DSMZ_unitig_0_quiver_consensus_1199479_1197977 or gnl_DSMZ_unitig_0_quiver_consensus_1283001_1281634 or gnl_DSMZ_unitig_0_quiver_consensus_1560203_1558659 or gnl_DSMZ_unitig_0_quiver_consensus_211652_213187 or gnl_DSMZ_unitig_0_quiver_consensus_2405060_2406517 or gnl_DSMZ_unitig_0_quiver_consensus_497391_496633 or gnl_DSMZ_unitig_0_quiver_consensus_502242_503696 or gnl_DSMZ_unitig_0_quiver_consensus_905796_904294. KEGG R04534; MetaNetX MNXR94941.
- (R)-3-Hydroxydecanoyl-[acyl-carrier protein] ⇌ H2O + (2E)-Decenoyl-[acp] in the cytosol. (3R)-3-Hydroxybutanoyl-[acyl-carrier-protein] hydro-lyase (EC 2.3.1.86), encoded by gnl_DSMZ_unitig_0_quiver_consensus_1199479_1197977 or gnl_DSMZ_unitig_0_quiver_consensus_1283001_1281634 or gnl_DSMZ_unitig_0_quiver_consensus_1560203_1558659 or gnl_DSMZ_unitig_0_quiver_consensus_211652_213187 or gnl_DSMZ_unitig_0_quiver_consensus_2405060_2406517 or gnl_DSMZ_unitig_0_quiver_consensus_502242_503696 or gnl_DSMZ_unitig_0_quiver_consensus_905796_904294. KEGG R04535; MetaNetX MNXR94876.
- H+ + NADH + (2E)-Decenoyl-[acp] → NAD + Decanoyl-ACP in the cytosol. Decanoyl-[acyl-carrier protein]:malonyl-CoA C-acyltransferase(decarboxylating, oxoacyl- and enoyl-reducing) (EC 2.3.1.86), encoded by gnl_DSMZ_unitig_0_quiver_consensus_1199479_1197977 or gnl_DSMZ_unitig_0_quiver_consensus_1283001_1281634 or gnl_DSMZ_unitig_0_quiver_consensus_1560203_1558659 or gnl_DSMZ_unitig_0_quiver_consensus_1649968_1649234 or gnl_DSMZ_unitig_0_quiver_consensus_211652_213187 or gnl_DSMZ_unitig_0_quiver_consensus_2405060_2406517 or gnl_DSMZ_unitig_0_quiver_consensus_502242_503696 or gnl_DSMZ_unitig_0_quiver_consensus_905796_904294. KEGG R04961; MetaNetX MNXR109252.
- H+ + Decanoyl-ACP + Malonyl-acyl-carrierprotein- → CO2 + 3-oxododecanoyl-acp + ACP in the cytosol. Decanoyl-[acyl-carrier protein]:malonyl-[acyl-carrier-protein] C-acyltransferase (decarboxylating) (EC 2.3.1.86), encoded by gnl_DSMZ_unitig_0_quiver_consensus_1199479_1197977 or gnl_DSMZ_unitig_0_quiver_consensus_1283001_1281634 or gnl_DSMZ_unitig_0_quiver_consensus_1560203_1558659 or gnl_DSMZ_unitig_0_quiver_consensus_1896569_1897531 or gnl_DSMZ_unitig_0_quiver_consensus_1897956_1899170 or gnl_DSMZ_unitig_0_quiver_consensus_211652_213187 or gnl_DSMZ_unitig_0_quiver_consensus_2405060_2406517 or gnl_DSMZ_unitig_0_quiver_consensus_502242_503696 or gnl_DSMZ_unitig_0_quiver_consensus_905796_904294. KEGG R04963; MetaNetX MNXR109254.
- NADP + D-3-Hydroxydodecanoyl-[acp] ⇌ H+ + NADPH + 3-oxododecanoyl-acp in the cytosol. (3R)-3-Hydroxydodecanoyl-[acyl-carrier-protein]:NADP+ oxidoreductase (EC 2.3.1.86), encoded by gnl_DSMZ_unitig_0_quiver_consensus_1199479_1197977 or gnl_DSMZ_unitig_0_quiver_consensus_1283001_1281634 or gnl_DSMZ_unitig_0_quiver_consensus_1560203_1558659 or gnl_DSMZ_unitig_0_quiver_consensus_211652_213187 or gnl_DSMZ_unitig_0_quiver_consensus_2405060_2406517 or gnl_DSMZ_unitig_0_quiver_consensus_497391_496633 or gnl_DSMZ_unitig_0_quiver_consensus_502242_503696 or gnl_DSMZ_unitig_0_quiver_consensus_905796_904294. KEGG R04964; MetaNetX MNXR94942.
- HMA ⇌ H2O + (2E)-Tetradecenoyl-[acp] in the cytosol. (3R)-3-Hydroxypalmitoyl-[acyl-carrier-protein] hydro-lyase (EC 2.3.1.86), encoded by gnl_DSMZ_unitig_0_quiver_consensus_1199479_1197977 or gnl_DSMZ_unitig_0_quiver_consensus_1283001_1281634 or gnl_DSMZ_unitig_0_quiver_consensus_1560203_1558659 or gnl_DSMZ_unitig_0_quiver_consensus_211652_213187 or gnl_DSMZ_unitig_0_quiver_consensus_2405060_2406517 or gnl_DSMZ_unitig_0_quiver_consensus_502242_503696 or gnl_DSMZ_unitig_0_quiver_consensus_905796_904294. KEGG R04568; MetaNetX MNXR94879.
- H+ + NADH + (2E)-Tetradecenoyl-[acp] → NAD + Myristoyl-ACP in the cytosol. Tetradecanoyl-[acyl-carrier protein]:malonyl-CoA C-acyltransferase(decarboxylating, oxoacyl- and enoyl-reducing) (EC 2.3.1.86), encoded by gnl_DSMZ_unitig_0_quiver_consensus_1199479_1197977 or gnl_DSMZ_unitig_0_quiver_consensus_1283001_1281634 or gnl_DSMZ_unitig_0_quiver_consensus_1560203_1558659 or gnl_DSMZ_unitig_0_quiver_consensus_1649968_1649234 or gnl_DSMZ_unitig_0_quiver_consensus_211652_213187 or gnl_DSMZ_unitig_0_quiver_consensus_2405060_2406517 or gnl_DSMZ_unitig_0_quiver_consensus_502242_503696 or gnl_DSMZ_unitig_0_quiver_consensus_905796_904294. KEGG R04966; MetaNetX MNXR109255.
- H+ + Myristoyl-ACP + Malonyl-acyl-carrierprotein- → CO2 + 3-oxohexadecanoyl-acp + ACP in the cytosol. Tetradecanoyl-[acyl-carrier protein]:malonyl-[acyl-carrier-protein] C-acyltransferase (decarboxylating) (EC 2.3.1.86), encoded by gnl_DSMZ_unitig_0_quiver_consensus_1199479_1197977 or gnl_DSMZ_unitig_0_quiver_consensus_1283001_1281634 or gnl_DSMZ_unitig_0_quiver_consensus_1560203_1558659 or gnl_DSMZ_unitig_0_quiver_consensus_1896569_1897531 or gnl_DSMZ_unitig_0_quiver_consensus_1897956_1899170 or gnl_DSMZ_unitig_0_quiver_consensus_211652_213187 or gnl_DSMZ_unitig_0_quiver_consensus_2405060_2406517 or gnl_DSMZ_unitig_0_quiver_consensus_502242_503696 or gnl_DSMZ_unitig_0_quiver_consensus_905796_904294. KEGG R04968; MetaNetX MNXR109257.
- NADP + R-3-hydroxypalmitoyl-acyl-carrierprotein- ⇌ H+ + NADPH + 3-oxohexadecanoyl-acp in the cytosol. (3R)-3-Hydroxypalmitoyl-[acyl-carrier-protein]:NADP+ oxidoreductase (EC 2.3.1.86), encoded by gnl_DSMZ_unitig_0_quiver_consensus_1199479_1197977 or gnl_DSMZ_unitig_0_quiver_consensus_1283001_1281634 or gnl_DSMZ_unitig_0_quiver_consensus_1560203_1558659 or gnl_DSMZ_unitig_0_quiver_consensus_211652_213187 or gnl_DSMZ_unitig_0_quiver_consensus_2405060_2406517 or gnl_DSMZ_unitig_0_quiver_consensus_497391_496633 or gnl_DSMZ_unitig_0_quiver_consensus_502242_503696 or gnl_DSMZ_unitig_0_quiver_consensus_905796_904294. KEGG R04543; MetaNetX MNXR94946.
- NADP + (R)-3-Hydroxybutanoyl-[acyl-carrier protein] ⇌ H+ + NADPH + Acetoacetyl-ACP in the cytosol. (3R)-3-Hydroxybutanoyl-[acyl-carrier protein]:NADP+ oxidoreductase (EC 2.3.1.86), encoded by gnl_DSMZ_unitig_0_quiver_consensus_1199479_1197977 or gnl_DSMZ_unitig_0_quiver_consensus_1283001_1281634 or gnl_DSMZ_unitig_0_quiver_consensus_1560203_1558659 or gnl_DSMZ_unitig_0_quiver_consensus_211652_213187 or gnl_DSMZ_unitig_0_quiver_consensus_2405060_2406517 or gnl_DSMZ_unitig_0_quiver_consensus_497391_496633 or gnl_DSMZ_unitig_0_quiver_consensus_502242_503696 or gnl_DSMZ_unitig_0_quiver_consensus_905796_904294. KEGG R04533; MetaNetX MNXR94951.
- H+ + NADH + trans-2,3-Dehydroacyl-[acyl-carrier protein] → NAD + Acyl-[acyl-carrier protein] in the cytosol. acyl-[acyl-carrier-protein]:NAD+ oxidoreductase (EC 1.3.1.9), encoded by gnl_DSMZ_unitig_0_quiver_consensus_1649968_1649234. KEGG R01403; MetaNetX MNXR106970.
- R-3-hydroxypalmitoyl-acyl-carrierprotein- ⇌ H2O + 2-Hexadecenoyl-[acyl-carrier protein] in the cytosol. (3R)-3-Hydroxypalmitoyl-[acyl-carrier protein] hydro-lyase (EC 4.2.1.59, 4.2.1.58, 4.2.1.60, 4.2.1.61), no gene assigned.
- H+ + NADH + (2E)-Octadecenoyl-[acp] → NAD + Stearoyl-[acyl-carrier protein] in the cytosol. rxn07579 (EC 1.3.1.9), encoded by gnl_DSMZ_unitig_0_quiver_consensus_1649968_1649234. KEGG R07765; MetaNetX MNXR111353.
- H+ + Malonyl-acyl-carrierprotein- + cis-dec-3-enoyl-[acyl-carrier protein] → CO2 + ACP + 3-oxo-cis-dodec-5-enoyl-[acyl-carrier protein] in the cytosol. 3-oxoacyl-[acyl-carrier-protein] synthase (n-C12:1) (EC 2.3.1.179, 2.3.1.41), encoded by gnl_DSMZ_unitig_0_quiver_consensus_1897956_1899170.
- H+ + NADPH + 3-oxo-cis-dodec-5-enoyl-[acyl-carrier protein] ⇌ NADP + (R)-3-hydroxy-cis-dodec-5-enoyl-[acyl-carrier protein] in the cytosol. 3-oxoacyl-[acyl-carrier-protein] reductase (n-C12:1) (EC 1.1.1.100), encoded by gnl_DSMZ_unitig_0_quiver_consensus_497391_496633.
- (R)-3-hydroxy-cis-dodec-5-enoyl-[acyl-carrier protein] → H2O + trans-3-cis-5-dodecenoyl-[acyl-carrier protein] in the cytosol. 3-hydroxyacyl-[acyl-carrier-protein] dehydratase (n-C12:1) (EC 4.2.1.59, 4.2.1.58, 4.2.1.60, 4.2.1.61), no gene assigned.
- H+ + NADH + trans-3-cis-5-dodecenoyl-[acyl-carrier protein] ⇌ NAD + cis-dodec-5-enoyl-[acyl-carrier protein] in the cytosol. enoyl-[acyl-carrier-protein] reductase (NADH) (n-C12:1) (EC 1.3.1.9), encoded by gnl_DSMZ_unitig_0_quiver_consensus_1649968_1649234.
- H+ + Malonyl-acyl-carrierprotein- + cis-dodec-5-enoyl-[acyl-carrier protein] → CO2 + ACP + 3-oxo-cis-myristol-7-eoyl-[acyl-carrier protein] in the cytosol. 3-oxoacyl-[acyl-carrier-protein] synthase (n-C14:1) (EC 2.3.1.179, 2.3.1.41), encoded by gnl_DSMZ_unitig_0_quiver_consensus_1897956_1899170.
- H+ + NADPH + 3-oxo-cis-myristol-7-eoyl-[acyl-carrier protein] ⇌ NADP + (R)-3-hydroxy-cis-myristol-7-eoyl-[acyl-carrier protein] in the cytosol. 3-oxoacyl-[acyl-carrier-protein] reductase (n-C14:1) (EC 1.1.1.100), encoded by gnl_DSMZ_unitig_0_quiver_consensus_497391_496633.
- (R)-3-hydroxy-cis-myristol-7-eoyl-[acyl-carrier protein] → H2O + trans-3-cis-7-myristoleoyl-[acyl-carrier protein] in the cytosol. 3-hydroxyacyl-[acyl-carrier-protein] dehydratase (n-C14:1) (EC 4.2.1.59, 4.2.1.58, 4.2.1.60, 4.2.1.61), no gene assigned.
- H+ + NADH + trans-3-cis-7-myristoleoyl-[acyl-carrier protein] ⇌ NAD + Tetradecenoyl-ACP in the cytosol. enoyl-[acyl-carrier-protein] reductase (NADH) (n-C14:1) (EC 1.3.1.9), encoded by gnl_DSMZ_unitig_0_quiver_consensus_1649968_1649234.
- H+ + Malonyl-acyl-carrierprotein- + Tetradecenoyl-ACP → CO2 + ACP + 3-oxo-cis-palm-9-eoyl-[acyl-carrier protein] in the cytosol. 3-oxoacyl-[acyl-carrier-protein] synthase (n-C16:1) (EC 2.3.1.179, 2.3.1.41), encoded by gnl_DSMZ_unitig_0_quiver_consensus_1897956_1899170.
- H+ + NADPH + 3-oxo-cis-palm-9-eoyl-[acyl-carrier protein] ⇌ NADP + (R)-3-hydroxy-cis-palm-9-eoyl-[acyl-carrier protein] in the cytosol. 3-oxoacyl-[acyl-carrier-protein] reductase (n-C16:1) (EC 1.1.1.100), encoded by gnl_DSMZ_unitig_0_quiver_consensus_497391_496633.
- (R)-3-hydroxy-cis-palm-9-eoyl-[acyl-carrier protein] → H2O + trans-3-cis-9-palmitoleoyl-[acyl-carrier protein] in the cytosol. 3-hydroxyacyl-[acyl-carrier-protein] dehydratase (n-C16:1) (EC 4.2.1.59, 4.2.1.58, 4.2.1.60, 4.2.1.61), no gene assigned.
- H+ + NADH + trans-3-cis-9-palmitoleoyl-[acyl-carrier protein] ⇌ NAD + Hexadecenoyl-ACP in the cytosol. enoyl-[acyl-carrier-protein] reductase (NADH) (n-C16:1) (EC 1.3.1.9), encoded by gnl_DSMZ_unitig_0_quiver_consensus_1649968_1649234.
- H+ + Malonyl-acyl-carrierprotein- + Hexadecenoyl-ACP → CO2 + ACP + 3-oxo-cis-vacc-11-enoyl-[acyl-carrier protein] in the cytosol. 3-oxoacyl-[acyl-carrier-protein] synthase (n-C18:1) (EC 2.3.1.179, 2.3.1.41), encoded by gnl_DSMZ_unitig_0_quiver_consensus_1897956_1899170.
- H+ + NADPH + 3-oxo-cis-vacc-11-enoyl-[acyl-carrier protein] ⇌ NADP + (R)-3-hydroxy-cis-vacc-11-enoyl-[acyl-carrier protein] in the cytosol. 3-oxoacyl-[acyl-carrier-protein] reductase (n-C18:1) (EC 1.1.1.100), encoded by gnl_DSMZ_unitig_0_quiver_consensus_497391_496633.
- (R)-3-hydroxy-cis-vacc-11-enoyl-[acyl-carrier protein] → H2O + trans-3-cis-11-vacceoyl-[acyl-carrier protein] in the cytosol. 3-hydroxyacyl-[acyl-carrier-protein] dehydratase (n-C18:1) (EC 4.2.1.59, 4.2.1.58, 4.2.1.60, 4.2.1.61), no gene assigned.
- H+ + NADH + trans-3-cis-11-vacceoyl-[acyl-carrier protein] ⇌ NAD + Octadecenoyl-ACP in the cytosol. enoyl-[acyl-carrier-protein] reductase (NADH) (n-C18:1) (EC 1.3.1.9), encoded by gnl_DSMZ_unitig_0_quiver_consensus_1649968_1649234.
- 12 H+ + 8 NADPH + 4 Malonyl-acyl-carrierprotein- + Iso-C6:0 ACP → 4 H2O + 4 CO2 + 8 NADP + 4 ACP + Iso-C14:0 ACP in the cytosol. b-ketoacyl synthetase (Iso-C14:0) (EC 2.3.1.179, 2.3.1.41), encoded by gnl_DSMZ_unitig_0_quiver_consensus_1897956_1899170.
- 12 H+ + 8 NADPH + 4 Malonyl-acyl-carrierprotein- + Iso-C7:0 ACP → 4 H2O + 4 CO2 + 8 NADP + 4 ACP + iso-C15:0 ACP in the cytosol. b-ketoacyl synthetase (Iso-C15:0) (EC 2.3.1.179, 2.3.1.41), encoded by gnl_DSMZ_unitig_0_quiver_consensus_1897956_1899170.
- 15 H+ + 10 NADPH + 5 Malonyl-acyl-carrierprotein- + Fatty Acid (n-C5:0 ACP) → 5 H2O + 5 CO2 + 10 NADP + 5 ACP + pentadecanoyl-ACP (n-C15:0ACP) in the cytosol. b-ketoacyl synthetase (C15:0) (EC 2.3.1.179, 2.3.1.41), encoded by gnl_DSMZ_unitig_0_quiver_consensus_1897956_1899170.
- 15 H+ + 10 NADPH + 5 Malonyl-acyl-carrierprotein- + Iso-C6:0 ACP → 5 H2O + 5 CO2 + 10 NADP + 5 ACP + Iso-C16:0 ACP in the cytosol. b-ketoacyl synthetase (Iso-C16:0) (EC 2.3.1.179, 2.3.1.41), encoded by gnl_DSMZ_unitig_0_quiver_consensus_1897956_1899170.
- 18 H+ + 12 NADPH + 6 Malonyl-acyl-carrierprotein- + Fatty Acid (n-C5:0 ACP) → 6 H2O + 6 CO2 + 12 NADP + 6 ACP + heptadecanoyl-ACP (n-C17:0ACP) in the cytosol. b-ketoacyl synthetase (C17:0) (EC 2.3.1.179, 2.3.1.41), encoded by gnl_DSMZ_unitig_0_quiver_consensus_1897956_1899170.
- H+ + Malonyl-acyl-carrierprotein- → CO2 + Acetyl-ACP in the cytosol. MALONYL-ACPDECARBOX-RXN (EC 2.3.1.179, 2.3.1.41), encoded by gnl_DSMZ_unitig_0_quiver_consensus_1897956_1899170.
- H+ + Malonyl-acyl-carrierprotein- + Acetyl-ACP → CO2 + Acetoacetyl-ACP + ACP in the cytosol. Acyl-[acyl-carrier-protein]:malonyl-[acyl-carrier-protein] C-acyltransferase (decarboxylating) (EC 2.3.1.86), encoded by gnl_DSMZ_unitig_0_quiver_consensus_1199479_1197977 or gnl_DSMZ_unitig_0_quiver_consensus_1283001_1281634 or gnl_DSMZ_unitig_0_quiver_consensus_1560203_1558659 or gnl_DSMZ_unitig_0_quiver_consensus_1896569_1897531 or gnl_DSMZ_unitig_0_quiver_consensus_1897956_1899170 or gnl_DSMZ_unitig_0_quiver_consensus_211652_213187 or gnl_DSMZ_unitig_0_quiver_consensus_2405060_2406517 or gnl_DSMZ_unitig_0_quiver_consensus_502242_503696 or gnl_DSMZ_unitig_0_quiver_consensus_905796_904294. KEGG R04355; MetaNetX MNXR100912.